One subsystem of Model Exported from COBRA Toolbox (emilpaulitz/PCM), a genome-scale metabolic model of an organism or community that the file does not name: 154 reactions and 2 genes (part 2 of 2).

reaction | equation | compartment | EC | gene rule | PMID
phytyl ester synthase | [FA0705] CoA 16:2(7Z,10Z) [(7Z,10Z)-Hexadecadienoyl-CoA] [chloroplastMembrane] + [GL0201] DG(16:1(7Z)/16:1(7Z)) [chloroplastMembrane] -> CoA [chloroplast] + [GL0301] TG(16:1(7Z)_16:1(7Z)_16:2(7Z,10Z)) [plastoglobuli] | several | 2.3.1.- | ATAre_6_1G50450 or ATAre_6_3G35650 | -
phytyl ester synthase | [FA0705] CoA 16:2(7Z,10Z) [(7Z,10Z)-Hexadecadienoyl-CoA] [chloroplastMembrane] + [GL0201] DG(16:1(7Z)_16:2(7Z,10Z)) [chloroplastMembrane] -> CoA [chloroplast] + [GL0301] TG(16:1(7Z)_16:2(7Z,10Z)_16:2(7Z,10Z)) [plastoglobuli] | several | 2.3.1.- | ATAre_6_1G50450 or ATAre_6_3G35650 | -
phytyl ester synthase | [FA0705] CoA 16:2(7Z,10Z) [(7Z,10Z)-Hexadecadienoyl-CoA] [chloroplastMembrane] + [GL0201] DG(16:2(7Z,10Z)/16:2(7Z,10Z)) [chloroplastMembrane] -> CoA [chloroplast] + [GL0301] TG(16:2(7Z,10Z)/16:2(7Z,10Z)/16:2(7Z,10Z)) [plastoglobuli] | several | 2.3.1.- | ATAre_6_1G50450 or ATAre_6_3G35650 | -
phytyl ester synthase | [FA0705] CoA 16:2(7Z,10Z) [(7Z,10Z)-Hexadecadienoyl-CoA] [chloroplastMembrane] + [GL0201] DG(18:1(9Z)/16:0), prokaryotic [chloroplastMembrane] -> CoA [chloroplast] + [GL0301] TG(16:0_16:2(7Z,10Z)_18:1(9Z)) [plastoglobuli] | several | 2.3.1.- | ATAre_6_1G50450 or ATAre_6_3G35650 | -
phytyl ester synthase | [FA0705] CoA 16:2(7Z,10Z) [(7Z,10Z)-Hexadecadienoyl-CoA] [chloroplastMembrane] + [GL0201] DG(18:1(9Z)/16:1(7Z)), prokaryotic [chloroplastMembrane] -> CoA [chloroplast] + [GL0301] TG(16:1(7Z)_16:2(7Z,10Z)_18:1(9Z)) [plastoglobuli] | several | 2.3.1.- | ATAre_6_1G50450 or ATAre_6_3G35650 | -
phytyl ester synthase | [FA0705] CoA 16:2(7Z,10Z) [(7Z,10Z)-Hexadecadienoyl-CoA] [chloroplastMembrane] + [GL0201] DG(16:0/18:3(9Z,12Z,15Z)), eukaryotic [chloroplastMembrane] -> CoA [chloroplast] + [GL0301] TG(16:0_16:2(7Z,10Z)_18:3(9Z,12Z,15Z)) [plastoglobuli] | several | 2.3.1.- | ATAre_6_1G50450 or ATAre_6_3G35650 | -
phytyl ester synthase | [FA0705] CoA 16:2(7Z,10Z) [(7Z,10Z)-Hexadecadienoyl-CoA] [chloroplastMembrane] + [GL0201] DG(18:1(9Z)/16:2(7Z,10Z)), prokaryotic [chloroplastMembrane] -> CoA [chloroplast] + [GL0301] TG(16:2(7Z,10Z)_16:2(7Z,10Z)_18:1(9Z)) [plastoglobuli] | several | 2.3.1.- | ATAre_6_1G50450 or ATAre_6_3G35650 | -
phytyl ester synthase | [FA0705] CoA 16:2(7Z,10Z) [(7Z,10Z)-Hexadecadienoyl-CoA] [chloroplastMembrane] + [GL0201] DG(18:2(9Z,12Z)/16:1(7Z)), prokaryotic [chloroplastMembrane] -> CoA [chloroplast] + [GL0301] TG(16:1(7Z)_16:2(7Z,10Z)_18:2(9Z,12Z)) [plastoglobuli] | several | 2.3.1.- | ATAre_6_1G50450 or ATAre_6_3G35650 | -
phytyl ester synthase | [FA0706] 16:0-acp [Hexadecanoyl-[acyl-carrier-protein]] [chloroplast] + [GL0201] DG(16:2(7Z,10Z)/16:2(7Z,10Z)) [chloroplastMembrane] -> holo-[acyl-carrier-protein] [chloroplast] + [GL0301] TG(16:2(7Z,10Z)/16:2(7Z,10Z)/16:0) [plastoglobuli] | several | 2.3.1.- | ATAre_6_1G50450 or ATAre_6_3G35650 | -
phytyl ester synthase | [FA0705] CoA 16:2(7Z,10Z) [(7Z,10Z)-Hexadecadienoyl-CoA] [chloroplastMembrane] + [GL0201] DG(18:2(9Z,12Z)/16:2(7Z,10Z)), prokaryotic [chloroplastMembrane] -> CoA [chloroplast] + [GL0301] TG(16:2(7Z,10Z)_16:2(7Z,10Z)_18:2(9Z,12Z)) [plastoglobuli] | several | 2.3.1.- | ATAre_6_1G50450 or ATAre_6_3G35650 | -
phytyl ester synthase | [FA0705] CoA 16:2(7Z,10Z) [(7Z,10Z)-Hexadecadienoyl-CoA] [chloroplastMembrane] + [GL0201] DG(18:2(9Z,12Z)/16:3(7Z,10Z,13Z)), prokaryotic [chloroplastMembrane] -> CoA [chloroplast] + [GL0301] TG(16:2(7Z,10Z)_16:3(7Z,10Z,13Z)_18:2(9Z,12Z)) [plastoglobuli] | several | 2.3.1.- | ATAre_6_1G50450 or ATAre_6_3G35650 | -
phytyl ester synthase | [FA0705] CoA 16:2(7Z,10Z) [(7Z,10Z)-Hexadecadienoyl-CoA] [chloroplastMembrane] + [GL0201] DG(18:3(9Z,12Z,15Z)/16:2(7Z,10Z)), prokaryotic [chloroplastMembrane] -> CoA [chloroplast] + [GL0301] TG(16:2(7Z,10Z)_16:2(7Z,10Z)_18:3(9Z,12Z,15Z)) [plastoglobuli] | several | 2.3.1.- | ATAre_6_1G50450 or ATAre_6_3G35650 | -
phytyl ester synthase | [FA0705] CoA 16:2(7Z,10Z) [(7Z,10Z)-Hexadecadienoyl-CoA] [chloroplastMembrane] + [GL0201] DG(18:1(9Z)_18:2(9Z,12Z)) [chloroplastMembrane] -> CoA [chloroplast] + [GL0301] TG(16:2(7Z,10Z)_18:1(9Z)_18:2(9Z,12Z)) [plastoglobuli] | several | 2.3.1.- | ATAre_6_1G50450 or ATAre_6_3G35650 | -
phytyl ester synthase | [FA0705] CoA 16:2(7Z,10Z) [(7Z,10Z)-Hexadecadienoyl-CoA] [chloroplastMembrane] + [GL0201] DG(18:2(9Z,12Z)/18:2(9Z,12Z)) [chloroplastMembrane] -> CoA [chloroplast] + [GL0301] TG(16:2(7Z,10Z)_18:2(9Z,12Z)_18:2(9Z,12Z)) [plastoglobuli] | several | 2.3.1.- | ATAre_6_1G50450 or ATAre_6_3G35650 | -
phytyl ester synthase | [FA0705] CoA 16:2(7Z,10Z) [(7Z,10Z)-Hexadecadienoyl-CoA] [chloroplastMembrane] + [GL0201] DG(18:2(9Z,12Z)_18:3(9Z,12Z,15Z)) [chloroplastMembrane] -> CoA [chloroplast] + [GL0301] TG(16:2(7Z,10Z)_18:2(9Z,12Z)_18:3(9Z,12Z,15Z)) [plastoglobuli] | several | 2.3.1.- | ATAre_6_1G50450 or ATAre_6_3G35650 | -
phytyl ester synthase | [FA0705] CoA 16:2(7Z,10Z) [(7Z,10Z)-Hexadecadienoyl-CoA] [chloroplastMembrane] + [GL0201] DG(18:3(9Z,12Z,15Z)/18:3(9Z,12Z,15Z)) [chloroplastMembrane] -> CoA [chloroplast] + [GL0301] TG(16:2(7Z,10Z)_18:3(9Z,12Z,15Z)_18:3(9Z,12Z,15Z)) [plastoglobuli] | several | 2.3.1.- | ATAre_6_1G50450 or ATAre_6_3G35650 | -
phytyl ester synthase | [FA0705] CoA 16:3(7Z,10Z,13Z) [(7Z,10Z,13Z)-Hexadecatrienoyl-CoA] [chloroplastMembrane] + [GL0201] DG(16:0/16:0) [chloroplastMembrane] -> CoA [chloroplast] + [GL0301] TG(16:0/16:0/16:3(7Z,10Z,13Z)) [plastoglobuli] | several | 2.3.1.- | ATAre_6_1G50450 or ATAre_6_3G35650 | -
phytyl ester synthase | [FA0705] CoA 16:3(7Z,10Z,13Z) [(7Z,10Z,13Z)-Hexadecatrienoyl-CoA] [chloroplastMembrane] + [GL0201] DG(16:1(7Z)_16:0) [chloroplastMembrane] -> CoA [chloroplast] + [GL0301] TG(16:1(7Z)/16:0/16:3(7Z,10Z,13Z)) [plastoglobuli] | several | 2.3.1.- | ATAre_6_1G50450 or ATAre_6_3G35650 | -
phytyl ester synthase | [FA0705] CoA 16:3(7Z,10Z,13Z) [(7Z,10Z,13Z)-Hexadecatrienoyl-CoA] [chloroplastMembrane] + [GL0201] DG(16:1(7Z)/16:1(7Z)) [chloroplastMembrane] -> CoA [chloroplast] + [GL0301] TG(16:1(7Z)/16:1(7Z)/16:3(7Z,10Z,13Z)) [plastoglobuli] | several | 2.3.1.- | ATAre_6_1G50450 or ATAre_6_3G35650 | -
phytyl ester synthase | [FA0705] CoA 16:3(7Z,10Z,13Z) [(7Z,10Z,13Z)-Hexadecatrienoyl-CoA] [chloroplastMembrane] + [GL0201] DG(16:1(7Z)_16:2(7Z,10Z)) [chloroplastMembrane] -> CoA [chloroplast] + [GL0301] TG(16:1(7Z)_16:2(7Z,10Z)_16:3(7Z,10Z,13Z)) [plastoglobuli] | several | 2.3.1.- | ATAre_6_1G50450 or ATAre_6_3G35650 | -
phytyl ester synthase | [FA0705] CoA 16:3(7Z,10Z,13Z) [(7Z,10Z,13Z)-Hexadecatrienoyl-CoA] [chloroplastMembrane] + [GL0201] DG(16:2(7Z,10Z)/16:2(7Z,10Z)) [chloroplastMembrane] -> CoA [chloroplast] + [GL0301] TG(16:2(7Z,10Z)_16:2(7Z,10Z)_16:3(7Z,10Z,13Z)) [plastoglobuli] | several | 2.3.1.- | ATAre_6_1G50450 or ATAre_6_3G35650 | -
phytyl ester synthase | [FA0705] CoA 16:3(7Z,10Z,13Z) [(7Z,10Z,13Z)-Hexadecatrienoyl-CoA] [chloroplastMembrane] + [GL0201] DG(18:1(9Z)/16:0), prokaryotic [chloroplastMembrane] -> CoA [chloroplast] + [GL0301] TG(18:1(9Z)/16:0/16:3(7Z,10Z,13Z)) [plastoglobuli] | several | 2.3.1.- | ATAre_6_1G50450 or ATAre_6_3G35650 | -
phytyl ester synthase | [FA0705] CoA 16:3(7Z,10Z,13Z) [(7Z,10Z,13Z)-Hexadecatrienoyl-CoA] [chloroplastMembrane] + [GL0201] DG(18:1(9Z)/16:1(7Z)), prokaryotic [chloroplastMembrane] -> CoA [chloroplast] + [GL0301] TG(18:1(9Z)/16:1(7Z)/16:3(7Z,10Z,13Z)) [plastoglobuli] | several | 2.3.1.- | ATAre_6_1G50450 or ATAre_6_3G35650 | -
phytyl ester synthase | [FA0705] CoA 16:3(7Z,10Z,13Z) [(7Z,10Z,13Z)-Hexadecatrienoyl-CoA] [chloroplastMembrane] + [GL0201] DG(16:0/18:3(9Z,12Z,15Z)), eukaryotic [chloroplastMembrane] -> CoA [chloroplast] + [GL0301] TG(16:0_16:3(7Z,10Z,13Z)_18:3(9Z,12Z,15Z)) [plastoglobuli] | several | 2.3.1.- | ATAre_6_1G50450 or ATAre_6_3G35650 | -
phytyl ester synthase | [FA0705] CoA 16:3(7Z,10Z,13Z) [(7Z,10Z,13Z)-Hexadecatrienoyl-CoA] [chloroplastMembrane] + [GL0201] DG(18:1(9Z)/16:2(7Z,10Z)), prokaryotic [chloroplastMembrane] -> CoA [chloroplast] + [GL0301] TG(16:2(7Z,10Z)_16:3(7Z,10Z,13Z)_18:1(9Z)) [plastoglobuli] | several | 2.3.1.- | ATAre_6_1G50450 or ATAre_6_3G35650 | -
phytyl ester synthase | [FA0705] CoA 16:3(7Z,10Z,13Z) [(7Z,10Z,13Z)-Hexadecatrienoyl-CoA] [chloroplastMembrane] + [GL0201] DG(18:2(9Z,12Z)/16:1(7Z)), prokaryotic [chloroplastMembrane] -> CoA [chloroplast] + [GL0301] TG(16:1(7Z)_16:3(7Z,10Z,13Z)_18:2(9Z,12Z)) [plastoglobuli] | several | 2.3.1.- | ATAre_6_1G50450 or ATAre_6_3G35650 | -
phytyl ester synthase | [FA0705] CoA 16:3(7Z,10Z,13Z) [(7Z,10Z,13Z)-Hexadecatrienoyl-CoA] [chloroplastMembrane] + [GL0201] DG(18:2(9Z,12Z)/16:2(7Z,10Z)), prokaryotic [chloroplastMembrane] -> CoA [chloroplast] + [GL0301] TG(16:2(7Z,10Z)_16:3(7Z,10Z,13Z)_18:2(9Z,12Z)) [plastoglobuli] | several | 2.3.1.- | ATAre_6_1G50450 or ATAre_6_3G35650 | -
phytyl ester synthase | [FA0706] 16:0-acp [Hexadecanoyl-[acyl-carrier-protein]] [chloroplast] + [GL0201] DG(18:1(9Z)/16:0), prokaryotic [chloroplastMembrane] -> holo-[acyl-carrier-protein] [chloroplast] + [GL0301] TG(16:0_16:0_18:1(9Z)) [plastoglobuli] | several | 2.3.1.- | ATAre_6_1G50450 or ATAre_6_3G35650 | -
phytyl ester synthase | [FA0705] CoA 16:3(7Z,10Z,13Z) [(7Z,10Z,13Z)-Hexadecatrienoyl-CoA] [chloroplastMembrane] + [GL0201] DG(18:2(9Z,12Z)/16:3(7Z,10Z,13Z)), prokaryotic [chloroplastMembrane] -> CoA [chloroplast] + [GL0301] TG(18:2(9Z,12Z)/16:3(7Z,10Z,13Z)/16:3(7Z,10Z,13Z)) [plastoglobuli] | several | 2.3.1.- | ATAre_6_1G50450 or ATAre_6_3G35650 | -
phytyl ester synthase | [FA0705] CoA 16:3(7Z,10Z,13Z) [(7Z,10Z,13Z)-Hexadecatrienoyl-CoA] [chloroplastMembrane] + [GL0201] DG(18:3(9Z,12Z,15Z)/16:2(7Z,10Z)), prokaryotic [chloroplastMembrane] -> CoA [chloroplast] + [GL0301] TG(16:2(7Z,10Z)_16:3(7Z,10Z,13Z)_18:3(9Z,12Z,15Z)) [plastoglobuli] | several | 2.3.1.- | ATAre_6_1G50450 or ATAre_6_3G35650 | -
phytyl ester synthase | [FA0705] CoA 16:3(7Z,10Z,13Z) [(7Z,10Z,13Z)-Hexadecatrienoyl-CoA] [chloroplastMembrane] + [GL0201] DG(18:1(9Z)_18:2(9Z,12Z)) [chloroplastMembrane] -> CoA [chloroplast] + [GL0301] TG(16:3(7Z,10Z,13Z)_18:1(9Z)_18:2(9Z,12Z)) [plastoglobuli] | several | 2.3.1.- | ATAre_6_1G50450 or ATAre_6_3G35650 | -
phytyl ester synthase | [FA0705] CoA 16:3(7Z,10Z,13Z) [(7Z,10Z,13Z)-Hexadecatrienoyl-CoA] [chloroplastMembrane] + [GL0201] DG(18:2(9Z,12Z)/18:2(9Z,12Z)) [chloroplastMembrane] -> CoA [chloroplast] + [GL0301] TG(16:3(7Z,10Z,13Z)_18:2(9Z,12Z)_18:2(9Z,12Z)) [plastoglobuli] | several | 2.3.1.- | ATAre_6_1G50450 or ATAre_6_3G35650 | -
phytyl ester synthase | [FA0705] CoA 16:3(7Z,10Z,13Z) [(7Z,10Z,13Z)-Hexadecatrienoyl-CoA] [chloroplastMembrane] + [GL0201] DG(18:2(9Z,12Z)_18:3(9Z,12Z,15Z)) [chloroplastMembrane] -> CoA [chloroplast] + [GL0301] TG(16:3(7Z,10Z,13Z)_18:2(9Z,12Z)_18:3(9Z,12Z,15Z)) [plastoglobuli] | several | 2.3.1.- | ATAre_6_1G50450 or ATAre_6_3G35650 | -
phytyl ester synthase | [FA0705] CoA 16:3(7Z,10Z,13Z) [(7Z,10Z,13Z)-Hexadecatrienoyl-CoA] [chloroplastMembrane] + [GL0201] DG(18:3(9Z,12Z,15Z)/18:3(9Z,12Z,15Z)) [chloroplastMembrane] -> CoA [chloroplast] + [GL0301] TG(16:3(7Z,10Z,13Z)_18:3(9Z,12Z,15Z)_18:3(9Z,12Z,15Z)) [plastoglobuli] | several | 2.3.1.- | ATAre_6_1G50450 or ATAre_6_3G35650 | -
phytyl ester synthase | [FA0706] 18:0-acp [Stearoyl-(acyl-carrier-protein)] [chloroplast] + [GL0201] DG(16:0/16:0) [chloroplastMembrane] -> holo-[acyl-carrier-protein] [chloroplast] + [GL0301] TG(16:0/16:0/18:0) [plastoglobuli] | several | 2.3.1.- | ATAre_6_1G50450 or ATAre_6_3G35650 | -
phytyl ester synthase | [FA0706] 18:0-acp [Stearoyl-(acyl-carrier-protein)] [chloroplast] + [GL0201] DG(16:1(7Z)_16:0) [chloroplastMembrane] -> holo-[acyl-carrier-protein] [chloroplast] + [GL0301] TG(16:1(7Z)/16:0/18:0) [plastoglobuli] | several | 2.3.1.- | ATAre_6_1G50450 or ATAre_6_3G35650 | -
phytyl ester synthase | [FA0706] 18:0-acp [Stearoyl-(acyl-carrier-protein)] [chloroplast] + [GL0201] DG(16:1(7Z)/16:1(7Z)) [chloroplastMembrane] -> holo-[acyl-carrier-protein] [chloroplast] + [GL0301] TG(16:1(7Z)/16:1(7Z)/18:0) [plastoglobuli] | several | 2.3.1.- | ATAre_6_1G50450 or ATAre_6_3G35650 | -
phytyl ester synthase | [FA0706] 16:0-acp [Hexadecanoyl-[acyl-carrier-protein]] [chloroplast] + [GL0201] DG(18:1(9Z)/16:1(7Z)), prokaryotic [chloroplastMembrane] -> holo-[acyl-carrier-protein] [chloroplast] + [GL0301] TG(16:0_16:1(7Z)_18:1(9Z)) [plastoglobuli] | several | 2.3.1.- | ATAre_6_1G50450 or ATAre_6_3G35650 | -
phytyl ester synthase | [FA0706] 18:0-acp [Stearoyl-(acyl-carrier-protein)] [chloroplast] + [GL0201] DG(16:1(7Z)_16:2(7Z,10Z)) [chloroplastMembrane] -> holo-[acyl-carrier-protein] [chloroplast] + [GL0301] TG(16:1(7Z)/16:2(7Z,10Z)/18:0) [plastoglobuli] | several | 2.3.1.- | ATAre_6_1G50450 or ATAre_6_3G35650 | -
phytyl ester synthase | [FA0706] 18:0-acp [Stearoyl-(acyl-carrier-protein)] [chloroplast] + [GL0201] DG(16:2(7Z,10Z)/16:2(7Z,10Z)) [chloroplastMembrane] -> holo-[acyl-carrier-protein] [chloroplast] + [GL0301] TG(16:2(7Z,10Z)/16:2(7Z,10Z)/18:0) [plastoglobuli] | several | 2.3.1.- | ATAre_6_1G50450 or ATAre_6_3G35650 | -
phytyl ester synthase | [FA0706] 18:0-acp [Stearoyl-(acyl-carrier-protein)] [chloroplast] + [GL0201] DG(18:1(9Z)/16:0), prokaryotic [chloroplastMembrane] -> holo-[acyl-carrier-protein] [chloroplast] + [GL0301] TG(18:1(9Z)/16:0/18:0) [plastoglobuli] | several | 2.3.1.- | ATAre_6_1G50450 or ATAre_6_3G35650 | -
phytyl ester synthase | [FA0706] 18:0-acp [Stearoyl-(acyl-carrier-protein)] [chloroplast] + [GL0201] DG(18:1(9Z)/16:1(7Z)), prokaryotic [chloroplastMembrane] -> holo-[acyl-carrier-protein] [chloroplast] + [GL0301] TG(18:1(9Z)/16:1(7Z)/18:0) [plastoglobuli] | several | 2.3.1.- | ATAre_6_1G50450 or ATAre_6_3G35650 | -
phytyl ester synthase | [FA0706] 18:0-acp [Stearoyl-(acyl-carrier-protein)] [chloroplast] + [GL0201] DG(16:0/18:3(9Z,12Z,15Z)), eukaryotic [chloroplastMembrane] -> holo-[acyl-carrier-protein] [chloroplast] + [GL0301] TG(16:0/18:3(9Z,12Z,15Z)/18:0) [plastoglobuli] | several | 2.3.1.- | ATAre_6_1G50450 or ATAre_6_3G35650 | -
phytyl ester synthase | [FA0706] 18:0-acp [Stearoyl-(acyl-carrier-protein)] [chloroplast] + [GL0201] DG(18:1(9Z)/16:2(7Z,10Z)), prokaryotic [chloroplastMembrane] -> holo-[acyl-carrier-protein] [chloroplast] + [GL0301] TG(18:1(9Z)/16:2(7Z,10Z)/18:0) [plastoglobuli] | several | 2.3.1.- | ATAre_6_1G50450 or ATAre_6_3G35650 | -
phytyl ester synthase | [FA0706] 18:0-acp [Stearoyl-(acyl-carrier-protein)] [chloroplast] + [GL0201] DG(18:2(9Z,12Z)/16:1(7Z)), prokaryotic [chloroplastMembrane] -> holo-[acyl-carrier-protein] [chloroplast] + [GL0301] TG(18:2(9Z,12Z)/16:1(7Z)/18:0) [plastoglobuli] | several | 2.3.1.- | ATAre_6_1G50450 or ATAre_6_3G35650 | -
phytyl ester synthase | [FA0706] 18:0-acp [Stearoyl-(acyl-carrier-protein)] [chloroplast] + [GL0201] DG(18:2(9Z,12Z)/16:2(7Z,10Z)), prokaryotic [chloroplastMembrane] -> holo-[acyl-carrier-protein] [chloroplast] + [GL0301] TG(18:2(9Z,12Z)/16:2(7Z,10Z)/18:0) [plastoglobuli] | several | 2.3.1.- | ATAre_6_1G50450 or ATAre_6_3G35650 | -
phytyl ester synthase | [FA0706] 18:0-acp [Stearoyl-(acyl-carrier-protein)] [chloroplast] + [GL0201] DG(18:2(9Z,12Z)/16:3(7Z,10Z,13Z)), prokaryotic [chloroplastMembrane] -> holo-[acyl-carrier-protein] [chloroplast] + [GL0301] TG(18:2(9Z,12Z)/16:3(7Z,10Z,13Z)/18:0) [plastoglobuli] | several | 2.3.1.- | ATAre_6_1G50450 or ATAre_6_3G35650 | -
phytyl ester synthase | [FA0706] 16:0-acp [Hexadecanoyl-[acyl-carrier-protein]] [chloroplast] + [GL0201] DG(16:0/18:3(9Z,12Z,15Z)), eukaryotic [chloroplastMembrane] -> holo-[acyl-carrier-protein] [chloroplast] + [GL0301] TG(16:0_16:0_18:3(9Z,12Z,15Z)) [plastoglobuli] | several | 2.3.1.- | ATAre_6_1G50450 or ATAre_6_3G35650 | -
phytyl ester synthase | [FA0706] 18:0-acp [Stearoyl-(acyl-carrier-protein)] [chloroplast] + [GL0201] DG(18:3(9Z,12Z,15Z)/16:2(7Z,10Z)), prokaryotic [chloroplastMembrane] -> holo-[acyl-carrier-protein] [chloroplast] + [GL0301] TG(18:3(9Z,12Z,15Z)/16:2(7Z,10Z)/18:0) [plastoglobuli] | several | 2.3.1.- | ATAre_6_1G50450 or ATAre_6_3G35650 | -
phytyl ester synthase | [FA0706] 18:0-acp [Stearoyl-(acyl-carrier-protein)] [chloroplast] + [GL0201] DG(18:1(9Z)_18:2(9Z,12Z)) [chloroplastMembrane] -> holo-[acyl-carrier-protein] [chloroplast] + [GL0301] TG(18:1(9Z)/18:2(9Z,12Z)/18:0) [plastoglobuli] | several | 2.3.1.- | ATAre_6_1G50450 or ATAre_6_3G35650 | -
phytyl ester synthase | [FA0706] 18:0-acp [Stearoyl-(acyl-carrier-protein)] [chloroplast] + [GL0201] DG(18:2(9Z,12Z)/18:2(9Z,12Z)) [chloroplastMembrane] -> holo-[acyl-carrier-protein] [chloroplast] + [GL0301] TG(18:2(9Z,12Z)/18:2(9Z,12Z)/18:0) [plastoglobuli] | several | 2.3.1.- | ATAre_6_1G50450 or ATAre_6_3G35650 | -
phytyl ester synthase | [FA0706] 18:0-acp [Stearoyl-(acyl-carrier-protein)] [chloroplast] + [GL0201] DG(18:2(9Z,12Z)_18:3(9Z,12Z,15Z)) [chloroplastMembrane] -> holo-[acyl-carrier-protein] [chloroplast] + [GL0301] TG(18:2(9Z,12Z)/18:3(9Z,12Z,15Z)/18:0) [plastoglobuli] | several | 2.3.1.- | ATAre_6_1G50450 or ATAre_6_3G35650 | -
phytyl ester synthase | [FA0706] 18:0-acp [Stearoyl-(acyl-carrier-protein)] [chloroplast] + [GL0201] DG(18:3(9Z,12Z,15Z)/18:3(9Z,12Z,15Z)) [chloroplastMembrane] -> holo-[acyl-carrier-protein] [chloroplast] + [GL0301] TG(18:3(9Z,12Z,15Z)/18:3(9Z,12Z,15Z)/18:0) [plastoglobuli] | several | 2.3.1.- | ATAre_6_1G50450 or ATAre_6_3G35650 | -
phytyl ester synthase | [FA0706] 18:1(9Z)-acp [Oleoyl-(acyl-carrier-protein)] [chloroplast] + [GL0201] DG(16:0/16:0) [chloroplastMembrane] -> holo-[acyl-carrier-protein] [chloroplast] + [GL0301] TG(16:0_16:0_18:1(9Z)) [plastoglobuli] | several | 2.3.1.- | ATAre_6_1G50450 or ATAre_6_3G35650 | -
phytyl ester synthase | [FA0706] 18:1(9Z)-acp [Oleoyl-(acyl-carrier-protein)] [chloroplast] + [GL0201] DG(16:1(7Z)_16:0) [chloroplastMembrane] -> holo-[acyl-carrier-protein] [chloroplast] + [GL0301] TG(16:0_16:1(7Z)_18:1(9Z)) [plastoglobuli] | several | 2.3.1.- | ATAre_6_1G50450 or ATAre_6_3G35650 | -
phytyl ester synthase | [FA0706] 18:1(9Z)-acp [Oleoyl-(acyl-carrier-protein)] [chloroplast] + [GL0201] DG(16:1(7Z)/16:1(7Z)) [chloroplastMembrane] -> holo-[acyl-carrier-protein] [chloroplast] + [GL0301] TG(16:1(7Z)_16:1(7Z)_18:1(9Z)) [plastoglobuli] | several | 2.3.1.- | ATAre_6_1G50450 or ATAre_6_3G35650 | -
phytyl ester synthase | [FA0706] 18:1(9Z)-acp [Oleoyl-(acyl-carrier-protein)] [chloroplast] + [GL0201] DG(16:1(7Z)_16:2(7Z,10Z)) [chloroplastMembrane] -> holo-[acyl-carrier-protein] [chloroplast] + [GL0301] TG(16:1(7Z)_16:2(7Z,10Z)_18:1(9Z)) [plastoglobuli] | several | 2.3.1.- | ATAre_6_1G50450 or ATAre_6_3G35650 | -
galactolipid galactosyltransferase | [GL0501] MGDG(16:2(7Z,10Z)/16:3(7Z,10Z,13Z)) + [GL0501] MGDG(18:3(9Z,12Z,15Z)/16:2(7Z,10Z)), prokaryotic -> [GL0201] DG(16:2(7Z,10Z)/16:3(7Z,10Z,13Z)) + [GL0501] DGDG(18:3(9Z,12Z,15Z)/16:2(7Z,10Z)), prokaryotic | chloroplastMembrane | 2.4.1.184 | - | -
phytyl ester synthase | [FA0706] 18:1(9Z)-acp [Oleoyl-(acyl-carrier-protein)] [chloroplast] + [GL0201] DG(16:2(7Z,10Z)/16:3(7Z,10Z,13Z)) [chloroplastMembrane] -> holo-[acyl-carrier-protein] [chloroplast] + [GL0301] TG(16:2(7Z,10Z)_16:3(7Z,10Z,13Z)_18:1(9Z)) [plastoglobuli] | several | 2.3.1.- | ATAre_6_1G50450 or ATAre_6_3G35650 | -
phytyl ester synthase | [FA0705] CoA 18:2(9Z,12Z) [Linoleoyl-CoA] [chloroplastMembrane] + [GL0201] DG(16:2(7Z,10Z)/16:3(7Z,10Z,13Z)) [chloroplastMembrane] -> CoA [chloroplast] + [GL0301] TG(16:2(7Z,10Z)_16:3(7Z,10Z,13Z)_18:2(9Z,12Z)) [plastoglobuli] | several | 2.3.1.- | ATAre_6_1G50450 or ATAre_6_3G35650 | -
phytyl ester synthase | [FA0705] CoA 18:3(9Z,12Z,15Z) [Linolenoyl-CoA] [chloroplastMembrane] + [GL0201] DG(16:2(7Z,10Z)/16:3(7Z,10Z,13Z)) [chloroplastMembrane] -> CoA [chloroplast] + [GL0301] TG(16:2(7Z,10Z)_16:3(7Z,10Z,13Z)_18:3(9Z,12Z,15Z)) [plastoglobuli] | several | 2.3.1.- | ATAre_6_1G50450 or ATAre_6_3G35650 | -
phytyl ester synthase | [FA0705] CoA 16:1(7Z) [cis-hexadec-7-enoyl-CoA] [chloroplastMembrane] + [GL0201] DG(16:2(7Z,10Z)/16:3(7Z,10Z,13Z)) [chloroplastMembrane] -> CoA [chloroplast] + [GL0301] TG(16:1(7Z)_16:2(7Z,10Z)_16:3(7Z,10Z,13Z)) [plastoglobuli] | several | 2.3.1.- | ATAre_6_1G50450 or ATAre_6_3G35650 | -
phytyl ester synthase | [FA0705] CoA 16:2(7Z,10Z) [(7Z,10Z)-Hexadecadienoyl-CoA] [chloroplastMembrane] + [GL0201] DG(16:2(7Z,10Z)/16:3(7Z,10Z,13Z)) [chloroplastMembrane] -> CoA [chloroplast] + [GL0301] TG(16:2(7Z,10Z)_16:2(7Z,10Z)_16:3(7Z,10Z,13Z)) [plastoglobuli] | several | 2.3.1.- | ATAre_6_1G50450 or ATAre_6_3G35650 | -
phytyl ester synthase | [FA0706] 16:0-acp [Hexadecanoyl-[acyl-carrier-protein]] [chloroplast] + [GL0201] DG(16:2(7Z,10Z)/16:3(7Z,10Z,13Z)) [chloroplastMembrane] -> holo-[acyl-carrier-protein] [chloroplast] + [GL0301] TG(16:2(7Z,10Z)/16:3(7Z,10Z,13Z)/16:0) [plastoglobuli] | several | 2.3.1.- | ATAre_6_1G50450 or ATAre_6_3G35650 | -
phytyl ester synthase | [FA0705] CoA 16:3(7Z,10Z,13Z) [(7Z,10Z,13Z)-Hexadecatrienoyl-CoA] [chloroplastMembrane] + [GL0201] DG(16:2(7Z,10Z)/16:3(7Z,10Z,13Z)) [chloroplastMembrane] -> CoA [chloroplast] + [GL0301] TG(16:2(7Z,10Z)/16:3(7Z,10Z,13Z)/16:3(7Z,10Z,13Z)) [plastoglobuli] | several | 2.3.1.- | ATAre_6_1G50450 or ATAre_6_3G35650 | -
phytyl ester synthase | [FA0706] 18:0-acp [Stearoyl-(acyl-carrier-protein)] [chloroplast] + [GL0201] DG(16:2(7Z,10Z)/16:3(7Z,10Z,13Z)) [chloroplastMembrane] -> holo-[acyl-carrier-protein] [chloroplast] + [GL0301] TG(16:2(7Z,10Z)/16:3(7Z,10Z,13Z)/18:0) [plastoglobuli] | several | 2.3.1.- | ATAre_6_1G50450 or ATAre_6_3G35650 | -
galactolipid galactosyltransferase | [GL0501] MGDG(18:2(9Z,12Z)_18:3(9Z,12Z,15Z)) + [GL0501] MGDG(18:3(9Z,12Z,15Z)/16:3(7Z,10Z,13Z)), prokaryotic -> [GL0501] DGDG(18:2(9Z,12Z)_18:3(9Z,12Z,15Z)) + [GL0201] DG(18:3(9Z,12Z,15Z)/16:3(7Z,10Z,13Z)), prokaryotic | chloroplastMembrane | 2.4.1.184 | - | -
phytyl ester synthase | [FA0706] 18:1(9Z)-acp [Oleoyl-(acyl-carrier-protein)] [chloroplast] + [GL0201] DG(18:3(9Z,12Z,15Z)/16:3(7Z,10Z,13Z)), prokaryotic [chloroplastMembrane] -> holo-[acyl-carrier-protein] [chloroplast] + [GL0301] TG(18:3(9Z,12Z,15Z)/16:3(7Z,10Z,13Z)/18:1(9Z)) [plastoglobuli] | several | 2.3.1.- | ATAre_6_1G50450 or ATAre_6_3G35650 | -
phytyl ester synthase | [FA0705] CoA 18:2(9Z,12Z) [Linoleoyl-CoA] [chloroplastMembrane] + [GL0201] DG(18:3(9Z,12Z,15Z)/16:3(7Z,10Z,13Z)), prokaryotic [chloroplastMembrane] -> CoA [chloroplast] + [GL0301] TG(16:3(7Z,10Z,13Z)_18:2(9Z,12Z)_18:3(9Z,12Z,15Z)) [plastoglobuli] | several | 2.3.1.- | ATAre_6_1G50450 or ATAre_6_3G35650 | -
phytyl ester synthase | [FA0705] CoA 18:3(9Z,12Z,15Z) [Linolenoyl-CoA] [chloroplastMembrane] + [GL0201] DG(18:3(9Z,12Z,15Z)/16:3(7Z,10Z,13Z)), prokaryotic [chloroplastMembrane] -> CoA [chloroplast] + [GL0301] TG(16:3(7Z,10Z,13Z)_18:3(9Z,12Z,15Z)_18:3(9Z,12Z,15Z)) [plastoglobuli] | several | 2.3.1.- | ATAre_6_1G50450 or ATAre_6_3G35650 | -
phytyl ester synthase | [FA0706] 16:0-acp [Hexadecanoyl-[acyl-carrier-protein]] [chloroplast] + [GL0201] DG(18:3(9Z,12Z,15Z)/16:3(7Z,10Z,13Z)), prokaryotic [chloroplastMembrane] -> holo-[acyl-carrier-protein] [chloroplast] + [GL0301] TG(16:0_16:3(7Z,10Z,13Z)_18:3(9Z,12Z,15Z)) [plastoglobuli] | several | 2.3.1.- | ATAre_6_1G50450 or ATAre_6_3G35650 | -
phytyl ester synthase | [FA0705] CoA 16:1(7Z) [cis-hexadec-7-enoyl-CoA] [chloroplastMembrane] + [GL0201] DG(18:3(9Z,12Z,15Z)/16:3(7Z,10Z,13Z)), prokaryotic [chloroplastMembrane] -> CoA [chloroplast] + [GL0301] TG(18:3(9Z,12Z,15Z)/16:3(7Z,10Z,13Z)/16:1(7Z)) [plastoglobuli] | several | 2.3.1.- | ATAre_6_1G50450 or ATAre_6_3G35650 | -
phytyl ester synthase | [FA0705] CoA 16:2(7Z,10Z) [(7Z,10Z)-Hexadecadienoyl-CoA] [chloroplastMembrane] + [GL0201] DG(18:3(9Z,12Z,15Z)/16:3(7Z,10Z,13Z)), prokaryotic [chloroplastMembrane] -> CoA [chloroplast] + [GL0301] TG(16:2(7Z,10Z)_16:3(7Z,10Z,13Z)_18:3(9Z,12Z,15Z)) [plastoglobuli] | several | 2.3.1.- | ATAre_6_1G50450 or ATAre_6_3G35650 | -
phytyl ester synthase | [FA0705] CoA 16:3(7Z,10Z,13Z) [(7Z,10Z,13Z)-Hexadecatrienoyl-CoA] [chloroplastMembrane] + [GL0201] DG(18:3(9Z,12Z,15Z)/16:3(7Z,10Z,13Z)), prokaryotic [chloroplastMembrane] -> CoA [chloroplast] + [GL0301] TG(18:3(9Z,12Z,15Z)/16:3(7Z,10Z,13Z)/16:3(7Z,10Z,13Z)) [plastoglobuli] | several | 2.3.1.- | ATAre_6_1G50450 or ATAre_6_3G35650 | -
phytyl ester synthase | [FA0706] 18:0-acp [Stearoyl-(acyl-carrier-protein)] [chloroplast] + [GL0201] DG(18:3(9Z,12Z,15Z)/16:3(7Z,10Z,13Z)), prokaryotic [chloroplastMembrane] -> holo-[acyl-carrier-protein] [chloroplast] + [GL0301] TG(18:3(9Z,12Z,15Z)/16:3(7Z,10Z,13Z)/18:0) [plastoglobuli] | several | 2.3.1.- | ATAre_6_1G50450 or ATAre_6_3G35650 | -

Subsystem: lipid remodeling, cold stress